One subsystem of Gut microbiome atlas model msp_0493, a genome-scale metabolic model of [Eubacterium] sp. CAG:603 & sp.  2789STDY5608818 (metagenomic species pangenome msp_0493): 7 reactions.
The model file names no subsystems; reactions are grouped by the subsystem or pathway that their identifiers have in BiGG, VMH, KEGG or MetaCyc, so a group may be only a fragment of its pathway.

- ATP + D-Glucose → ADP + D-glucose-6-phosphate in the cytosol. ATP:D-glucose 6-phosphotransferase (EC 2.7.1.1, 2.7.1.2), no gene assigned.
- NADH + H+ + 2-Inosose → NAD + L-Inositol in the cytosol. myo-Inositol:NAD+ 2-oxidoreductase (EC 1.1.1.18), no gene assigned.
- H2O + Inositol 3-phosphate → Phosphate + H+ + L-Inositol in the cytosol. 1D-myo-Inositol 3-phosphate phosphahydrolase (EC 3.1.3.25), no gene assigned.
- Glucose-1-phosphate + TTP ⇌ PPi + dTDPglucose in the cytosol. dTTP:alpha-D-glucose-1-phosphate thymidylyltransferase (EC 2.7.7.24, 2.7.7.33), no gene assigned.
- dTDPglucose → H2O + dTDP-4-oxo-6-deoxy-D-glucose in the cytosol. dTDPglucose 4,6-hydro-lyase (EC 4.2.1.46), no gene assigned.
- dTDP-4-oxo-6-deoxy-D-glucose ⇌ dTDP-4-oxo-L-rhamnose in the cytosol. dTDP-4-dehydro-6-deoxy-D-glucose 3,5-epimerase (EC 5.1.3.13), no gene assigned.
- NADPH + H+ + dTDP-4-oxo-L-rhamnose → NADP + dTDP-rhamnose in the cytosol. dTDP-6-deoxy-L-mannose:NADP+ 4-oxidoreductase (EC 1.1.1.133), no gene assigned.

Subsystem: Streptomycin biosynthesis